One subsystem of EMBL GEMs Novosphingobium aromaticivorans DSM 12444, a genome-scale metabolic model of Novosphingobium aromaticivorans DSM 12444: 125 reactions and 40 genes.
The model file names no subsystems; reactions are grouped by the subsystem or pathway that their identifiers have in BiGG, VMH, KEGG or MetaCyc, so a group may be only a fragment of its pathway.

1. (R)-Propane-1,2-diol facilitated transport (periplasm)
   (R)-Propane-1,2-diol [periplasm] <-> (R)-Propane-1,2-diol [cytosol]

2. 2-Acyl-sn-glycero-3-phosphoethanolamine (n-C12:0) transporter via facilitated diffusion (periplasm)
   2-Acyl-sn-glycero-3-phosphoethanolamine (n-C12:0) [periplasm] -> 2-Acyl-sn-glycero-3-phosphoethanolamine (n-C12:0) [cytosol]

3. 2-Acyl-sn-glycero-3-phosphoethanolamine (n-C14:0) transporter via facilitated diffusion (periplasm)
   2-Acyl-sn-glycero-3-phosphoethanolamine (n-C14:0) [periplasm] -> 2-Acyl-sn-glycero-3-phosphoethanolamine (n-C14:0) [cytosol]

4. 2-Acyl-sn-glycero-3-phosphoethanolamine (n-C14:1) transporter via facilitated diffusion (periplasm)
   2-Acyl-sn-glycero-3-phosphoethanolamine (n-C14:1) [periplasm] -> 2-Acyl-sn-glycero-3-phosphoethanolamine (n-C14:1) [cytosol]

5. 2-Acyl-sn-glycero-3-phosphoethanolamine (n-C16:0) transporter via facilitated diffusion (periplasm)
   2-Acyl-sn-glycero-3-phosphoethanolamine (n-C16:0) [periplasm] -> 2-Acyl-sn-glycero-3-phosphoethanolamine (n-C16:0) [cytosol]

6. 2-Acyl-sn-glycero-3-phosphoethanolamine (n-C16:1) transporter via facilitated diffusion (periplasm)
   2-Acyl-sn-glycero-3-phosphoethanolamine (n-C16:1) [periplasm] -> 2-Acyl-sn-glycero-3-phosphoethanolamine (n-C16:1) [cytosol]

7. 2-Acyl-sn-glycero-3-phosphoethanolamine (n-C18:0) transporter via facilitated diffusion (periplasm)
   2-Acyl-sn-glycero-3-phosphoethanolamine (n-C18:0) [periplasm] -> 2-Acyl-sn-glycero-3-phosphoethanolamine (n-C18:0) [cytosol]

8. 2-Acyl-sn-glycero-3-phosphoethanolamine (n-C18:1) transporter via facilitated diffusion (periplasm)
   2-Acyl-sn-glycero-3-phosphoethanolamine (n-C18:1) [periplasm] -> 2-Acyl-sn-glycero-3-phosphoethanolamine (n-C18:1) [cytosol]

9. 2-Acyl-sn-glycero-3-phosphoglycerol (n-C12:0) transporter via facilitated diffusion (periplasm)
   2-Acyl-sn-glycero-3-phosphoglycerol (n-C12:0) [periplasm] -> 2-Acyl-sn-glycero-3-phosphoglycerol (n-C12:0) [cytosol]

10. 2-Acyl-sn-glycero-3-phosphoglycerol (n-C14:0) transporter via facilitated diffusion (periplasm)
   2-Acyl-sn-glycero-3-phosphoglycerol (n-C14:0) [periplasm] -> 2-Acyl-sn-glycero-3-phosphoglycerol (n-C14:0) [cytosol]

11. 2-Acyl-sn-glycero-3-phosphoglycerol (n-C14:1) transporter via facilitated diffusion (periplasm)
   2-Acyl-sn-glycero-3-phosphoglycerol (n-C14:1) [periplasm] -> 2-Acyl-sn-glycero-3-phosphoglycerol (n-C14:1) [cytosol]

12. 2-Acyl-sn-glycero-3-phosphoglycerol (n-C16:0) transporter via facilitated diffusion (periplasm)
   2-Acyl-sn-glycero-3-phosphoglycerol (n-C16:0) [periplasm] -> 2-Acyl-sn-glycero-3-phosphoglycerol (n-C16:0) [cytosol]

13. 2-Acyl-sn-glycero-3-phosphoglycerol (n-C16:1) transporter via facilitated diffusion (periplasm)
   2-Acyl-sn-glycero-3-phosphoglycerol (n-C16:1) [periplasm] -> 2-Acyl-sn-glycero-3-phosphoglycerol (n-C16:1) [cytosol]

14. 2-Acyl-sn-glycero-3-phosphoglycerol (n-C18:0) transporter via facilitated diffusion (periplasm)
   2-Acyl-sn-glycero-3-phosphoglycerol (n-C18:0) [periplasm] -> 2-Acyl-sn-glycero-3-phosphoglycerol (n-C18:0) [cytosol]

15. 2-Acyl-sn-glycero-3-phosphoglycerol (n-C18:1) transporter via facilitated diffusion (periplasm)
   2-Acyl-sn-glycero-3-phosphoglycerol (n-C18:1) [periplasm] -> 2-Acyl-sn-glycero-3-phosphoglycerol (n-C18:1) [cytosol]

16. 3,4DHBZ1t LPAREN pp RPAREN
   H+ [periplasm] + 3,4-Dihydroxybenzoate [periplasm] <-> H+ [cytosol] + 3,4-Dihydroxybenzoate [cytosol]

17. DHCINM transport via diffusion   periplasm
   3,4-Dihydroxy-trans-cinnamate [periplasm] <-> 3,4-Dihydroxy-trans-cinnamate [cytosol]

18. 3OXOADPt LPAREN pp RPAREN
   H+ [periplasm] + 3-Oxoadipate [periplasm] <-> H+ [cytosol] + 3-Oxoadipate [cytosol]
   Genes: WP_011446265.1

19. 4-hydroxybenzoaldehyde transport in via proton symport  (periplasm)
   H+ [periplasm] + 4-Hydroxybenzaldehyde [periplasm] -> H+ [cytosol] + 4-Hydroxybenzaldehyde [cytosol]

20. 4 hydroxyphenylacetate transport in via proton symport periplasm
   H+ [periplasm] + 4-Hydroxyphenylacetate [periplasm] -> H+ [cytosol] + 4-Hydroxyphenylacetate [cytosol]
   Genes: WP_011445516.1 or WP_011446058.1 or WP_011906648.1

21. 5-Dehydro-D-gluconate transport via proton symport, reversible (periplasm)
   5-Dehydro-D-gluconate [periplasm] + H+ [periplasm] <-> 5-Dehydro-D-gluconate [cytosol] + H+ [cytosol]

22. Na+/Acetate symport (periplasm)
   Acetate [periplasm] + Sodium [periplasm] <-> Acetate [cytosol] + Sodium [cytosol]

23. Adenosine transport in via proton symport (periplasm)
   Adenosine [periplasm] + H+ [periplasm] <-> Adenosine [cytosol] + H+ [cytosol]

24. Arginine/agmatine antiport (periplasm)
   Agmatine [cytosol] + L-Arginine [periplasm] <-> L-Arginine [cytosol] + Agmatine [periplasm]
   Genes: WP_011445324.1

25. Arsenite transporter via sodium antiport (periplasm)
   Arsenite [cytosol] + Sodium [periplasm] -> Sodium [cytosol] + Arsenite [periplasm]
   Genes: WP_011906712.1

26. L-aspartate transport in via proton symport (periplasm)
   L-Aspartate [periplasm] + H+ [periplasm] -> L-Aspartate [cytosol] + H+ [cytosol]
   Genes: WP_011443671.1

27. Butanesulfonate transport via ABC system (periplasm)
   ATP [cytosol] + H2O [cytosol] + Butanesulfonate [periplasm] -> ADP [cytosol] + Butanesulfonate [cytosol] + H+ [cytosol] + Phosphate [cytosol]

28. Benzoate transport in via proton symport (periplasm)
   H+ [periplasm] + Benzoate [periplasm] -> H+ [cytosol] + Benzoate [cytosol]

29. Calcium transport via ABC system (periplasm), EC 3.6.3.8
   ATP [cytosol] + H2O [cytosol] + Calcium [periplasm] -> ADP [cytosol] + Calcium [cytosol] + H+ [cytosol] + Phosphate [cytosol]
   Genes: WP_011444061.1

30. CITt kt
   Citrate [periplasm] + H+ [periplasm] -> Citrate [cytosol] + H+ [cytosol]
   Genes: WP_011445745.1

31. CO2 transporter via diffusion (periplasm)
   CO2 [periplasm] <-> CO2 [cytosol]
   Genes: none (spontaneous)

32. Conyferyl alcohol transport via diffusion   periplasm
   Coniferol [periplasm] <-> Coniferol [cytosol]

33. L-carnitine transport via ABC system (periplasm)
   ATP [cytosol] + H2O [cytosol] + L-Carnitine [periplasm] -> ADP [cytosol] + L-Carnitine [cytosol] + H+ [cytosol] + Phosphate [cytosol]

34. L-carnitine outward transport (H+ antiport)
   L-Carnitine [periplasm] + H+ [periplasm] <-> L-Carnitine [cytosol] + H+ [cytosol]
   Genes: WP_011446265.1

35. D-carnitine transport via ABC system (periplasm)
   ATP [cytosol] + H2O [cytosol] + D-Carnitine [periplasm] -> ADP [cytosol] + D-Carnitine [cytosol] + H+ [cytosol] + Phosphate [cytosol]

36. D-carnitine outward transport (H+ antiport)
   D-Carnitine [periplasm] + H+ [periplasm] <-> D-Carnitine [cytosol] + H+ [cytosol]
   Genes: WP_011446265.1

37. D-alanine transport in via proton symport (periplasm)
   D-Alanine [periplasm] + H+ [periplasm] -> D-Alanine [cytosol] + H+ [cytosol]

38. Deoxycytidine transport in via proton symport (periplasm)
   Deoxycytidine [periplasm] + H+ [periplasm] -> Deoxycytidine [cytosol] + H+ [cytosol]

39. 1-deoxy-d-xyluose transport
   H+ [periplasm] + 1-deoxy-D-xylulose [periplasm] -> 1-deoxy-D-xylulose [cytosol] + H+ [cytosol]

40. Ethanesulfonate transport via ABC system (periplasm)
   ATP [cytosol] + H2O [cytosol] + Ethanesulfonate [periplasm] -> ADP [cytosol] + Ethanesulfonate [cytosol] + H+ [cytosol] + Phosphate [cytosol]

41. Ethanol reversible transport via diffusion (periplasm)
   Ethanol [periplasm] <-> Ethanol [cytosol]
   Genes: none (spontaneous)

42. Fatty-acid--CoA ligase (isobutanoate transport via vectoral Co-A coupling)
   ATP [cytosol] + CoA [cytosol] + H+ [periplasm] + Isobutyrate [periplasm] -> AMP [cytosol] + H+ [cytosol] + Diphosphate [cytosol] + Isobutyryl-CoA [cytosol]
   Genes: WP_011445981.1

43. Fatty-acid--CoA ligase (butanoate transport via vectoral Co-A coupling)
   ATP [cytosol] + CoA [cytosol] + Butyrate (n-C4:0) [periplasm] + H+ [periplasm] -> AMP [cytosol] + Butanoyl-CoA [cytosol] + H+ [cytosol] + Diphosphate [cytosol]
   Genes: WP_011445981.1

44. Fatty-acid--CoA ligase (isovalerate transport via vectoral Co-A coupling)
   ATP [cytosol] + CoA [cytosol] + H+ [periplasm] + 3-Methylbutanoic acid [periplasm] -> AMP [cytosol] + H+ [cytosol] + Diphosphate [cytosol] + Isovaleryl-CoA [cytosol]
   Genes: WP_011445981.1

45. Iron (II) transport via ABC system (GTP) (periplasm)
   GTP [cytosol] + H2O [cytosol] + Fe2+ [periplasm] -> Fe2+ [cytosol] + GDP [cytosol] + H+ [cytosol] + Phosphate [cytosol]
   Genes: WP_011445456.1

46. Iron (III) transport via ABC system (GTP) (periplasm)
   GTP [cytosol] + H2O [cytosol] + Fe3+ [periplasm] -> Fe3+ [cytosol] + GDP [cytosol] + H+ [cytosol] + Phosphate [cytosol]
   Genes: WP_011445456.1

47. Enterochelin transport2 via ABC system periplasm
   ATP [cytosol] + Enterochelin [cytosol] + H2O [cytosol] -> ADP [cytosol] + H+ [cytosol] + Phosphate [cytosol] + Enterochelin [periplasm]
   Genes: WP_011443906.1

48. L-fucose transport via proton symport (periplasm)
   L-Fucose [periplasm] + H+ [periplasm] <-> L-Fucose [cytosol] + H+ [cytosol]
   Genes: WP_011446070.1

49. D-galacturonate transport via proton symport, reversible (periplasm)
   D-Galacturonate [periplasm] + H+ [periplasm] <-> D-Galacturonate [cytosol] + H+ [cytosol]
   Genes: WP_011445186.1 or WP_011906916.1

50. D-glucose transport in via proton symport (periplasm)
   D-Glucose [periplasm] + H+ [periplasm] -> D-Glucose [cytosol] + H+ [cytosol]
   Genes: WP_011446802.1

51. D-glucuronate transport via proton symport, reversible (periplasm)
   D-Glucuronate [periplasm] + H+ [periplasm] <-> D-Glucuronate [cytosol] + H+ [cytosol]
   Genes: WP_011445186.1 or WP_011906916.1

52. L-glutamate transport via proton symport, reversible (periplasm)
   L-Glutamate [periplasm] + H+ [periplasm] <-> L-Glutamate [cytosol] + H+ [cytosol]
   Genes: WP_011443671.1

53. Glycerol-3-phosphate : phosphate antiporter (periplasm)
   Phosphate [cytosol] + Glycerol 3-phosphate [periplasm] -> Glycerol 3-phosphate [cytosol] + Phosphate [periplasm]

54. Glycerol transport via channel (periplasm)
   Glycerol [cytosol] <-> Glycerol [periplasm]
   Genes: none (spontaneous)

55. Guanosine transport in via proton symport (periplasm)
   Guanosine [periplasm] + H+ [periplasm] -> Guanosine [cytosol] + H+ [cytosol]

56. Reduced glutathione via ABC system (periplasm)
   ATP [cytosol] + H2O [cytosol] + Reduced glutathione [periplasm] -> ADP [cytosol] + Reduced glutathione [cytosol] + H+ [cytosol] + Phosphate [cytosol]
   Genes: WP_011446581.1 and WP_011446582.1 and WP_011446583.1 and WP_011446584.1

57. Guanine transport via diffusion (periplasm)
   Guanine [periplasm] <-> Guanine [cytosol]

58. H2O transport via diffusion (periplasm)
   H2O [periplasm] <-> H2O [cytosol]
   Genes: none (spontaneous)

59. Hydrogen transport diffusion (periplasm)
   H2 [periplasm] <-> H2 [cytosol]
   Genes: none (spontaneous)

60. Hexanoate transport via proton symport, reversible (periplasm)
   H+ [periplasm] + Hexanoate (n-C6:0) [periplasm] <-> H+ [cytosol] + Hexanoate (n-C6:0) [cytosol]

61. Hypoxanthine transport (periplasm)
   Hypoxanthine [periplasm] <-> Hypoxanthine [cytosol]

62. ICITt kt
   H+ [periplasm] + Isocitrate [periplasm] <-> H+ [cytosol] + Isocitrate [cytosol]
   Genes: WP_011445745.1

63. L-isoleucine reversible transport via proton symport (periplasm)
   H+ [periplasm] + L-Isoleucine [periplasm] <-> H+ [cytosol] + L-Isoleucine [cytosol]

64. Isethionate transport via ABC system (periplasm)
   ATP [cytosol] + H2O [cytosol] + Isethionic acid [periplasm] -> ADP [cytosol] + H+ [cytosol] + Isethionic acid [cytosol] + Phosphate [cytosol]

65. L-Lyxose transport via proton symport (periplasm)
   H+ [periplasm] + L-Lyxose [periplasm] -> H+ [cytosol] + L-Lyxose [cytosol]
   Genes: WP_011444708.1

66. Melibiose transport in via symport (periplasm)
   H+ [periplasm] + Melibiose [periplasm] -> H+ [cytosol] + Melibiose [cytosol]
   Genes: WP_011444656.1

67. Methanol reversible transport via diffusion (periplasm)
   Methanol [periplasm] <-> Methanol [cytosol]
   Genes: none (spontaneous)

68. XYLtpp
   M-Xylene [periplasm] <-> M-Xylene [cytosol]

69. Ammonium transport out via K+ antiport (periplasm)
   Potassium [cytosol] + Ammonium [periplasm] -> Ammonium [cytosol] + Potassium [periplasm]
   Genes: WP_011445952.1

70. Oxalate:Formate antiporter (periplasm)
   Formate [cytosol] + Oxalate [periplasm] <-> Oxalate [cytosol] + Formate [periplasm]

71. Phosphatidate transport via ABC system (n-C12:0, periplasm)
   ATP [cytosol] + H2O [cytosol] + 1,2-didodecanoyl-sn-glycerol 3-phosphate [cytosol] -> ADP [cytosol] + H+ [cytosol] + Phosphate [cytosol] + 1,2-didodecanoyl-sn-glycerol 3-phosphate [periplasm]
   Genes: WP_011446273.1 or WP_011446820.1 or WP_041550549.1

72. Phosphatidate transport via ABC system (n-C14:0, periplasm)
   ATP [cytosol] + H2O [cytosol] + 1,2-ditetradecanoyl-sn-glycerol 3-phosphate [cytosol] -> ADP [cytosol] + H+ [cytosol] + Phosphate [cytosol] + 1,2-ditetradecanoyl-sn-glycerol 3-phosphate [periplasm]
   Genes: WP_011446273.1 or WP_011446820.1 or WP_041550549.1

73. Phosphatidate transport via ABC system (n-C14:1, periplasm)
   ATP [cytosol] + H2O [cytosol] + 1,2-ditetradec-7-enoyl-sn-glycerol 3-phosphate [cytosol] -> ADP [cytosol] + H+ [cytosol] + Phosphate [cytosol] + 1,2-ditetradec-7-enoyl-sn-glycerol 3-phosphate [periplasm]
   Genes: WP_011446273.1 or WP_011446820.1 or WP_041550549.1

74. Phosphatidate transport via ABC system (n-C16:0, periplasm)
   ATP [cytosol] + H2O [cytosol] + 1,2-dihexadecanoyl-sn-glycerol 3-phosphate [cytosol] -> ADP [cytosol] + H+ [cytosol] + Phosphate [cytosol] + 1,2-dihexadecanoyl-sn-glycerol 3-phosphate [periplasm]
   Genes: WP_011446273.1 or WP_011446820.1 or WP_041550549.1

75. Phosphatidate transport via ABC system (n-C16:1, periplasm)
   ATP [cytosol] + H2O [cytosol] + 1,2-dihexadec-9-enoyl-sn-glycerol 3-phosphate [cytosol] -> ADP [cytosol] + H+ [cytosol] + Phosphate [cytosol] + 1,2-dihexadec-9-enoyl-sn-glycerol 3-phosphate [periplasm]
   Genes: WP_011446273.1 or WP_011446820.1 or WP_041550549.1

76. Phosphatidate transport via ABC system (n-C18:0, periplasm)
   ATP [cytosol] + H2O [cytosol] + 1,2-dioctadecanoyl-sn-glycerol 3-phosphate [cytosol] -> ADP [cytosol] + H+ [cytosol] + Phosphate [cytosol] + 1,2-dioctadecanoyl-sn-glycerol 3-phosphate [periplasm]
   Genes: WP_011446273.1 or WP_011446820.1 or WP_041550549.1

77. Phosphatidate transport via ABC system (n-C18:1, periplasm)
   ATP [cytosol] + H2O [cytosol] + 1,2-dioctadec-11-enoyl-sn-glycerol 3-phosphate [cytosol] -> ADP [cytosol] + H+ [cytosol] + Phosphate [cytosol] + 1,2-dioctadec-11-enoyl-sn-glycerol 3-phosphate [periplasm]
   Genes: WP_011446273.1 or WP_011446820.1 or WP_041550549.1

78. Phenylacetaldehyde reversible transport via proton symport (periplasm)
   H+ [periplasm] + Phenylacetaldehyde [periplasm] <-> H+ [cytosol] + Phenylacetaldehyde [cytosol]

79. Phenylacetic acid transport via sodium symport MSF
   Sodium [periplasm] + Phenylacetic acid [periplasm] <-> Sodium [cytosol] + Phenylacetic acid [cytosol]

80. Phosphatidylethanolamine transport via ABC system (n-C12:0, periplasm)
   ATP [cytosol] + H2O [cytosol] + Phosphatidylethanolamine (didodecanoyl, n-C12:0) [cytosol] -> ADP [cytosol] + H+ [cytosol] + Phosphate [cytosol] + Phosphatidylethanolamine (didodecanoyl, n-C12:0) [periplasm]
   Genes: WP_011446273.1 or WP_011446820.1 or WP_041550549.1

81. Phosphatidylethanolamine transport via ABC system (n-C14:0, periplasm)
   ATP [cytosol] + H2O [cytosol] + Phosphatidylethanolamine (ditetradecanoyl, n-C14:0) [cytosol] -> ADP [cytosol] + H+ [cytosol] + Phosphate [cytosol] + Phosphatidylethanolamine (ditetradecanoyl, n-C14:0) [periplasm]
   Genes: WP_011446273.1 or WP_011446820.1 or WP_041550549.1

82. Phosphatidylethanolamine transport via ABC system (n-C14:1, periplasm)
   ATP [cytosol] + H2O [cytosol] + Phosphatidylethanolamine (ditetradec-7-enoyl, n-C14:1) [cytosol] -> ADP [cytosol] + H+ [cytosol] + Phosphate [cytosol] + Phosphatidylethanolamine (ditetradec-7-enoyl, n-C14:1) [periplasm]
   Genes: WP_011446273.1 or WP_011446820.1 or WP_041550549.1

83. Phosphatidylethanolamine transport via ABC system (n-C16:0, periplasm)
   ATP [cytosol] + H2O [cytosol] + Phosphatidylethanolamine (dihexadecanoyl, n-C16:0) [cytosol] -> ADP [cytosol] + H+ [cytosol] + Phosphate [cytosol] + Phosphatidylethanolamine (dihexadecanoyl, n-C16:0) [periplasm]
   Genes: WP_011446273.1 or WP_011446820.1 or WP_041550549.1

84. Phosphatidylethanolamine transport via ABC system (n-C16:1, periplasm)
   ATP [cytosol] + H2O [cytosol] + Phosphatidylethanolamine (dihexadec-9enoyl, n-C16:1) [cytosol] -> ADP [cytosol] + H+ [cytosol] + Phosphate [cytosol] + Phosphatidylethanolamine (dihexadec-9enoyl, n-C16:1) [periplasm]
   Genes: WP_011446273.1 or WP_011446820.1 or WP_041550549.1

85. Phosphatidylethanolamine transport via ABC system (n-C18:0, periplasm)
   ATP [cytosol] + H2O [cytosol] + Phosphatidylethanolamine (dioctadecanoyl, n-C18:0) [cytosol] -> ADP [cytosol] + H+ [cytosol] + Phosphate [cytosol] + Phosphatidylethanolamine (dioctadecanoyl, n-C18:0) [periplasm]
   Genes: WP_011446273.1 or WP_011446820.1 or WP_041550549.1

86. Phosphatidylethanolamine transport via ABC system (n-C18:1, periplasm)
   ATP [cytosol] + H2O [cytosol] + Phosphatidylethanolamine (dioctadec-11-enoyl, n-C18:1) [cytosol] -> ADP [cytosol] + H+ [cytosol] + Phosphate [cytosol] + Phosphatidylethanolamine (dioctadec-11-enoyl, n-C18:1) [periplasm]
   Genes: WP_011446273.1 or WP_011446820.1 or WP_041550549.1

87. Phosphatidylglycerol transport via ABC system (n-C12:0, periplasm)
   ATP [cytosol] + H2O [cytosol] + Phosphatidylglycerol (didodecanoyl, n-C12:0) [cytosol] -> ADP [cytosol] + H+ [cytosol] + Phosphate [cytosol] + Phosphatidylglycerol (didodecanoyl, n-C12:0) [periplasm]
   Genes: WP_011446273.1 or WP_011446820.1 or WP_041550549.1

88. Phosphatidylglycerol transport via ABC system (n-C14:0, periplasm)
   ATP [cytosol] + H2O [cytosol] + Phosphatidylglycerol (ditetradecanoyl, n-C14:0) [cytosol] -> ADP [cytosol] + H+ [cytosol] + Phosphate [cytosol] + Phosphatidylglycerol (ditetradecanoyl, n-C14:0) [periplasm]
   Genes: WP_011446273.1 or WP_011446820.1 or WP_041550549.1

89. Phosphatidylglycerol transport via ABC system (n-C14:1, periplasm)
   ATP [cytosol] + H2O [cytosol] + Phosphatidylglycerol (ditetradec-7-enoyl, n-C14:1) [cytosol] -> ADP [cytosol] + H+ [cytosol] + Phosphate [cytosol] + Phosphatidylglycerol (ditetradec-7-enoyl, n-C14:1) [periplasm]
   Genes: WP_011446273.1 or WP_011446820.1 or WP_041550549.1

90. Phosphatidylglycerol transport via ABC system (n-C16:0, periplasm)
   ATP [cytosol] + H2O [cytosol] + Phosphatidylglycerol (dihexadecanoyl, n-C16:0) [cytosol] -> ADP [cytosol] + H+ [cytosol] + Phosphate [cytosol] + Phosphatidylglycerol (dihexadecanoyl, n-C16:0) [periplasm]
   Genes: WP_011446273.1 or WP_011446820.1 or WP_041550549.1

91. Phosphatidylglycerol transport via ABC system (n-C16:1, periplasm)
   ATP [cytosol] + H2O [cytosol] + Phosphatidylglycerol (dihexadec-9-enoyl, n-C16:1) [cytosol] -> ADP [cytosol] + H+ [cytosol] + Phosphate [cytosol] + Phosphatidylglycerol (dihexadec-9-enoyl, n-C16:1) [periplasm]
   Genes: WP_011446273.1 or WP_011446820.1 or WP_041550549.1

92. Phosphatidylglycerol transport via ABC system (n-C18:0, periplasm)
   ATP [cytosol] + H2O [cytosol] + Phosphatidylglycerol (dioctadecanoyl, n-C18:0) [cytosol] -> ADP [cytosol] + H+ [cytosol] + Phosphate [cytosol] + Phosphatidylglycerol (dioctadecanoyl, n-C18:0) [periplasm]
   Genes: WP_011446273.1 or WP_011446820.1 or WP_041550549.1

93. Phosphatidylglycerol transport via ABC system (n-C18:1, periplasm)
   ATP [cytosol] + H2O [cytosol] + Phosphatidylglycerol (dioctadec-11-enoyl, n-C18:1) [cytosol] -> ADP [cytosol] + H+ [cytosol] + Phosphate [cytosol] + Phosphatidylglycerol (dioctadec-11-enoyl, n-C18:1) [periplasm]
   Genes: WP_011446273.1 or WP_011446820.1 or WP_041550549.1

94. Phosphatidylglycerophosphate transport via ABC system (n-C12:0, periplasm)
   ATP [cytosol] + H2O [cytosol] + Phosphatidylglycerophosphate (didodecanoyl, n-C12:0) [cytosol] -> ADP [cytosol] + H+ [cytosol] + Phosphate [cytosol] + Phosphatidylglycerophosphate (didodecanoyl, n-C12:0) [periplasm]
   Genes: WP_011446273.1 or WP_011446820.1 or WP_041550549.1

95. Phosphatidylglycerophosphate transport via ABC system (n-C14:0, periplasm)
   ATP [cytosol] + H2O [cytosol] + Phosphatidylglycerophosphate (ditetradecanoyl, n-C14:0) [cytosol] -> ADP [cytosol] + H+ [cytosol] + Phosphate [cytosol] + Phosphatidylglycerophosphate (ditetradecanoyl, n-C14:0) [periplasm]
   Genes: WP_011446273.1 or WP_011446820.1 or WP_041550549.1

96. Phosphatidylglycerophosphate transport via ABC system (n-C14:1, periplasm)
   ATP [cytosol] + H2O [cytosol] + Phosphatidylglycerophosphate (ditetradec-7-enoyl, n-C14:1) [cytosol] -> ADP [cytosol] + H+ [cytosol] + Phosphate [cytosol] + Phosphatidylglycerophosphate (ditetradec-7-enoyl, n-C14:1) [periplasm]
   Genes: WP_011446273.1 or WP_011446820.1 or WP_041550549.1

97. Phosphatidylglycerophosphate transport via ABC system (n-C16:0, periplasm)
   ATP [cytosol] + H2O [cytosol] + Phosphatidylglycerophosphate (dihexadecanoyl, n-C16:0) [cytosol] -> ADP [cytosol] + H+ [cytosol] + Phosphate [cytosol] + Phosphatidylglycerophosphate (dihexadecanoyl, n-C16:0) [periplasm]
   Genes: WP_011446273.1 or WP_011446820.1 or WP_041550549.1

98. Phosphatidylglycerophosphate transport via ABC system (n-C16:1, periplasm)
   ATP [cytosol] + H2O [cytosol] + Phosphatidylglycerophosphate (dihexadec-9-enoyl, n-C16:1) [cytosol] -> ADP [cytosol] + H+ [cytosol] + Phosphate [cytosol] + Phosphatidylglycerophosphate (dihexadec-9-enoyl, n-C16:1) [periplasm]
   Genes: WP_011446273.1 or WP_011446820.1 or WP_041550549.1

99. Phosphatidylglycerophosphate transport via ABC system (n-C18:0, periplasm)
   ATP [cytosol] + H2O [cytosol] + Phosphatidylglycerophosphate (dioctadecanoyl, n-C18:0) [cytosol] -> ADP [cytosol] + H+ [cytosol] + Phosphate [cytosol] + Phosphatidylglycerophosphate (dioctadecanoyl, n-C18:0) [periplasm]
   Genes: WP_011446273.1 or WP_011446820.1 or WP_041550549.1

100. Phosphatidylglycerophosphate transport via ABC system (n-C18:1, periplasm)
   ATP [cytosol] + H2O [cytosol] + Phosphatidylglycerophosphate (dioctadec-11-enoyl, n-C18:1) [cytosol] -> ADP [cytosol] + H+ [cytosol] + Phosphate [cytosol] + Phosphatidylglycerophosphate (dioctadec-11-enoyl, n-C18:1) [periplasm]
   Genes: WP_011446273.1 or WP_011446820.1 or WP_041550549.1

101. Inorganic diphosphatase (one proton translocation) (periplasm), EC 3.6.1.1
   H2O [cytosol] + Diphosphate [cytosol] -> 2 Phosphate [cytosol] + H+ [periplasm]
   Genes: WP_041550184.1

102. H+/Propionate symporter (periplasm)
   H+ [periplasm] + Propionate (n-C3:0) [periplasm] -> H+ [cytosol] + Propionate (n-C3:0) [cytosol]

103. L-Prolinylglycine (Pro-Gly) transport via ABC system (periplasm)
   ATP [cytosol] + H2O [cytosol] + L-Prolinylglycine [periplasm] -> ADP [cytosol] + H+ [cytosol] + Phosphate [cytosol] + L-Prolinylglycine [cytosol]

104. L-proline reversible transport via proton symport (periplasm)
   H+ [periplasm] + L-Proline [periplasm] <-> H+ [cytosol] + L-Proline [cytosol]
   Genes: WP_011446265.1

105. Putrescine transport via ABC system (periplasm), EC 3.6.3.31
   ATP [cytosol] + H2O [cytosol] + Putrescine [periplasm] -> ADP [cytosol] + H+ [cytosol] + Phosphate [cytosol] + Putrescine [cytosol]
   Genes: WP_086000200.1

106. P XYLtpp
   P-methyltoluene [periplasm] <-> P-methyltoluene [cytosol]

107. Pyruvate reversible transport via proton symport (periplasm)
   H+ [periplasm] + Pyruvate [periplasm] <-> H+ [cytosol] + Pyruvate [cytosol]

108. L-rhamnose transport via proton symport (periplasm)
   H+ [periplasm] + L-Rhamnose [periplasm] -> H+ [cytosol] + L-Rhamnose [cytosol]
   Genes: WP_011444708.1

109. Salmochelin S4 transport via ABC system periplasm
   ATP [cytosol] + H2O [cytosol] + Salmochelin-S4 [cytosol] -> ADP [cytosol] + H+ [cytosol] + Phosphate [cytosol] + Salmochelin-S4 [periplasm]
   Genes: WP_011443906.1

110. Shikimate transport in via proton symport (periplasm)
   H+ [periplasm] + Shikimate [periplasm] -> H+ [cytosol] + Shikimate [cytosol]
   Genes: WP_010890947.1 or WP_011444953.1 or WP_011445602.1 or WP_011446265.1

111. Sulfoacetate transport via ABC system (periplasm)
   ATP [cytosol] + H2O [cytosol] + Sulfoacetate [periplasm] -> ADP [cytosol] + H+ [cytosol] + Phosphate [cytosol] + Sulfoacetate [cytosol]

112. Taurine transport via ABC system (periplasm), EC 3.6.3.36
   ATP [cytosol] + H2O [cytosol] + Taurine [periplasm] -> ADP [cytosol] + H+ [cytosol] + Phosphate [cytosol] + Taurine [cytosol]

113. Thymidine transport in via proton symport (periplasm)
   H+ [periplasm] + Thymidine [periplasm] <-> H+ [cytosol] + Thymidine [cytosol]

114. Toluene transport via diffusion
   Toluene [periplasm] <-> Toluene [cytosol]

115. Uridine transport in via proton symport (periplasm)
   H+ [periplasm] + Uridine [periplasm] <-> H+ [cytosol] + Uridine [cytosol]

116. Vanillateproton symport transport
   H+ [periplasm] + Vanillate [periplasm] <-> H+ [cytosol] + Vanillate [cytosol]
   Genes: WP_011444463.1

117. Vanillinproton symport transport
   H+ [periplasm] + Vanillin [periplasm] <-> H+ [cytosol] + Vanillin [cytosol]
   Genes: WP_011444463.1

118. Arsenate reversible transport via symport (periplasm)
   H+ [periplasm] + Arsenate [periplasm] <-> Arsenate [cytosol] + H+ [cytosol]
   Genes: WP_011444502.1

119. Arsenate transporter via sodium antiport (periplasm)
   Arsenate [cytosol] + Sodium [periplasm] -> Sodium [cytosol] + Arsenate [periplasm]
   Genes: WP_011906712.1

120. L-cysteine uptake via ABC system (periplasm), EC 3.6.3.21
   ATP [cytosol] + H2O [cytosol] + L-Cysteine [periplasm] -> ADP [cytosol] + L-Cysteine [cytosol] + H+ [cytosol] + Phosphate [cytosol]

121. L-cysteine export via facilitated transport
   L-Cysteine [cytosol] -> L-Cysteine [periplasm]
   Genes: WP_011446905.1

122. D-arabinose transport via proton symport (periplasm)
   H+ [periplasm] + D Arabinose [periplasm] -> H+ [cytosol] + D Arabinose [cytosol]
   Genes: WP_011444551.1

123. D-arabinose transport via proton antiport (periplasm)
   H+ [periplasm] + D Arabinose [cytosol] -> H+ [cytosol] + D Arabinose [periplasm]
   Genes: WP_011906760.1

124. Indole transport via proton symport, irreversible (periplasm)
   H+ [cytosol] + Indole [cytosol] -> H+ [periplasm] + Indole [periplasm]
   Genes: WP_011444877.1 or (WP_011444877.1 and WP_011444878.1) or (WP_011444878.1 and WP_011445365.1) or (WP_011443849.1 and WP_011444877.1 and WP_011444878.1)

125. Indole transport via proton symport, reversible (periplasm)
   H+ [periplasm] + Indole [periplasm] <-> H+ [cytosol] + Indole [cytosol]

Genes: WP_011446265.1, WP_011445516.1, WP_011446058.1, WP_011906648.1, WP_011445324.1, WP_011906712.1, WP_011444502.1, WP_011443671.1, WP_011444061.1, WP_011445745.1, WP_011446905.1, WP_011444551.1, WP_011906760.1, WP_011445981.1, WP_011445456.1, WP_011443906.1, WP_011446070.1, WP_011445186.1, WP_011906916.1, WP_011446802.1, WP_011446581.1, WP_011446582.1, WP_011446583.1, WP_011446584.1, WP_011444877.1, WP_011444878.1, WP_011445365.1, WP_011443849.1, WP_011444708.1, WP_011444656.1, WP_011445952.1, WP_011446273.1, WP_011446820.1, WP_041550549.1, WP_041550184.1, WP_086000200.1, WP_010890947.1, WP_011444953.1, WP_011445602.1, WP_011444463.1

Subsystem: Transport, Inner Membrane